Gut microbiome atlas model msp_0190: Sulfur metabolism
Organism: Bacteroides sp. CAG:530 (metagenomic species pangenome msp_0190)
5 reactions.
The model file names no subsystems; reactions are grouped by the subsystem or pathway that their identifiers have in BiGG, VMH, KEGG or MetaCyc, so a group may be only a fragment of its pathway.

- H2O + 3-phosphoadenylylsulfate -> Phosphate + H+ + APS in the cytosol. 3'-Phospho-5'-adenylyl sulfate 3'(2')-phosphohydrolase (EC 3.1.3.7), no gene assigned.
- H2O + O2 + S -> H+ + Sulfite in the cytosol. Sulfur:oxygen oxidoreductase (EC 1.13.11.18), no gene assigned.
- 3 NADPH + 4 H+ + Sulfite -> 3 H2O + 3 NADP + H2S in the cytosol. hydrogen-sulfide:NADP+ oxidoreductase (EC 1.8.1.2, 1.8.2.2), no gene assigned.
- Sulfite + Thiocyanate -> HCN + H2S2O3 in the cytosol. thiosulfate:cyanide sulfurtranserase (EC 2.8.1.1), no gene assigned.
- 2 H+ + 2 H2S2O3 + Decylubiquinone <-> Tetrathionate + Decylubiquinol in the cytosol. thiosulfate:6-decylubiquinone oxidoreductase (EC 1.8.5.2), no gene assigned.